Urea cycle in Homo sapiens
Subsystem of ecModel_batch (SysBioChalmers/EnzymeConstrained_humanModels), a genome-scale metabolic model of Homo sapiens. It holds 3 reactions and 1 gene.

1. Carbon-Dioxide:Ammonia Ligase (ADP-Forming, Carbamate-Phosphorylating)  (No1) (r0034No1)
   2 ATP [mitochondria] + CO2 [mitochondria] + H2O [mitochondria] + NH4+ [mitochondria] + 0.0053419 prot_P31327 [extracellular] => 2 ADP [mitochondria] + carbamoyl-phosphate [mitochondria] + 3 H+ [mitochondria] + Pi [mitochondria]
   Genes: CPS1

2. RE0691 (RE0691C), EC 2.6.1.82
   4-aminobutanal => 1-pyrroline + H2O  (cytosol)

3. RE0691C (reversible) (RE0691C_REV), EC 2.6.1.82
   1-pyrroline + H2O => 4-aminobutanal  (cytosol)